One subsystem of 1502943.3 (emmamglass/ProbioticsAndWomensHealth), a genome-scale metabolic model of Veillonella seminalis: 12 reactions and 18 genes.
The model file names no subsystems; reactions are grouped by the subsystem or pathway that their identifiers have in BiGG, VMH, KEGG or MetaCyc, so a group may be only a fragment of its pathway.
Gene identifiers with a prefix, such as vpr:Vpar_1263, appear to be sequence matches in KEGG and can belong to other species.

1. D-Ribulose 1,5-bisphosphate carboxy-lyase (dimerizing), EC 4.1.1.-, 4.1.1.39
   O2 + D-Ribulose 1,5-bisphosphate => 2-Phosphoglycolate + 2 H+ + 3-Phosphoglycerate  (cytosol)
   Genes: vpr:Vpar_1263 or plm:Plim_1373

2. Phosphoglycolate Phosphatase, Glyoxysomal, EC 3.1.3.18
   H2O + 2-Phosphoglycolate => Glycolate + Phosphate  (cytosol)
   Genes: vrm:44547418_01038 or vdn:NCTC11831_00733

3. (S)-2-Hydroxy-Acid Oxidase, EC 1.1.3.15
   O2 + Glycolate => H2O2 + Glyoxalate  (cytosol)
   Genes: dmi:Desmer_0788 or ftq:RO31_1351 or bts:Btus_1991

4. Glycolate dehydrogenase (NAD), EC 1.1.1.26, 1.1.1.29, 1.1.99.14
   NAD + Glycolate <=> NADH + Glyoxalate + H+  (cytosol)
   Genes: vat:B7L28_06385

5. (2S)-ethylmalonyl-CoA epimerase, EC 5.1.99.1
   Ethylmalonyl-CoA <=> (2R)-ethylmalonyl-CoA  (cytosol)
   Genes: vat:B7L28_06270

6. Hydroxypyruvate Aldose-Ketose-Isomerase, EC 5.3.1.22
   Hydroxypyruvate <=> Tartronate semialdehyde  (cytosol)
   Genes: mas:Mahau_1295

7. (R,R)-Tartrate Hydro-Lyase (Oxaloacetate-Forming), EC 4.2.1.32
   Tartrate => H2O + Oxaloacetate  (cytosol)
   Genes: vrm:44547418_01375 or vat:B7L28_06460

8. Formyltetrahydrofolate Hydrolase, EC 3.5.1.10
   H2O + 10-Formyltetrahydrofolate <=> Formate + H+ + Tetrahydrofolate  (cytosol)
   Genes: hje:HacjB3_04890

9. Nad+ Oxidoreductase, EC 1.17.1.9, 1.2.1.2
   NAD + Formate => NADH + CO2  (cytosol)
   Genes: dca:Desca_1018

10. Aminomethyltransferase, EC 1.4.4.2, 1.8.1.4, 2.1.2.10
   NAD + Glycine + Tetrahydrofolate <=> NADH + CO2 + NH3 + 5-10-Methylenetetrahydrofolate  (cytosol)
   Genes: tpe:Tpen_1824 or tte:TTE1674

11. 1,2-Ethanediol:Nad+ Oxidoreductase, EC 1.1.1.77
   1,2-Ethanediol + NAD <=> Glycolaldehyde + NADH + H+  (cytosol)
   Genes: vdn:NCTC11831_01936

12. CAT, EC 1.11.1.21, 1.11.1.6
   2 H2O2 => 2 H2O + O2  (cytosol)
   Genes: rsa:RSal33209_0845

Subsystem: Glyoxylate and dicarboxylate metabolism